One subsystem of AGORA2 Escherichia coli 2866550, a genome-scale metabolic model of Escherichia coli 2866550, version 2.01: 32 reactions and 38 genes.

- 2 isobutyryl-CoA(4-) + O2 => 2 2-Methylprop-2-enoyl-CoA + 2 Water in the cytosol. acyl-CoA dehydrogenase (Isobutiryl-CoA) (EC 1.3.8.1), encoded by EC2866550_RS21785.
- L-leucine <=> (3R)-beta-Leucine in the cytosol. (2S)-alpha-Leucine 2,3-aminomutase, encoded by EC2866550_RS10930.
- (R)-2,3-Dihydroxy-3-methylbutanoate => 3-methyl-2-oxobutanoate + Water in the cytosol. dihydroxy-acid dehydratase (2,3-dihydroxy-3-methylbutanoate) (EC 4.2.1.9), encoded by 1116029.3.4406.peg.
- 3-Carboxy-3-hydroxy-4-methylpentanoate + Coenzyme A + proton <=> 3-methyl-2-oxobutanoate + Acetyl-CoA + Water in the cytosol. 3-methyl-2-oxobutanoate synthase (EC 2.3.3.13, 4.1.3.12), encoded by 1116029.3.246.peg.
- 2-Oxoglutarate + L-valine <=> 3-methyl-2-oxobutanoate + L-glutamate in the cytosol. Valine Transaminase (EC 2.6.1.42, 2.6.1.6), encoded by 1116029.3.4405_18.peg.
- Pyruvate + L-valine <=> 3-methyl-2-oxobutanoate + L-alanine in the cytosol. Valine-pyruvate aminotransferase, reversible (EC 2.6.1.66), encoded by 1116029.3.4200.peg.
- 2-Oxoglutarate + L-isoleucine <=> 3-methyl-2-oxopentanoate + L-glutamate in the cytosol. Isoleucine Transaminase (EC 2.6.1.42), encoded by 1116029.3.4405_18.peg.
- 3-methyl-2-oxopentanoate + Coenzyme A + Nicotinamide adenine dinucleotide => 2-methylbutanoyl-CoA(4-) + Carbon dioxide + Nicotinamide adenine dinucleotide - reduced in the cytosol. 2-oxoisovalerate dehydrogenase (acylating; 3-methyl-2-oxopentanoate) (EC 1.2.1.25), no gene assigned.
- 2 2-methylbutanoyl-CoA(4-) + O2 => 2 2-methylcrotonoyl-CoA(4-) + 2 Water in the cytosol. (S)-2-methylbutanoyl-CoA:oxygen 2,3-oxidoreductase (EC 1.3.8.1), encoded by EC2866550_RS21785.
- 2-Oxoglutarate + L-leucine <=> 4-methyl-2-oxopentanoate + L-glutamate in the cytosol. Leucine Transaminase (EC 2.6.1.42, 2.6.1.6, 2.6.1.67), encoded by 1116029.3.4405_18.peg.
- 4-methyl-2-oxopentanoate + Coenzyme A + Nicotinamide adenine dinucleotide <=> Carbon dioxide + Isovaleryl-CoA + Nicotinamide adenine dinucleotide - reduced in the cytosol. 2-oxoisovalerate dehydrogenase (acylating; 4-methyl-2-oxopentaoate) (EC 1.2.1.25), no gene assigned.
- 3-hydroxy-2-methylpropanoate + Nicotinamide adenine dinucleotide => 2-methyl-3-oxopropanoate + proton + Nicotinamide adenine dinucleotide - reduced in the cytosol. 3 hydroxyisobutyrate dehydrogenase (EC 1.1.1.31), encoded by EC2866550_RS02880 or EC2866550_RS10495.
- D-erythro-3-Methylmalate + Nicotinamide adenine dinucleotide => 2-Oxobutanoate + Carbon dioxide + Nicotinamide adenine dinucleotide - reduced in the cytosol. (2R,3S)-3-methylmalate:NAD+ oxidoreductase, encoded by 1116029.3.245.peg.
- 2-Oxobutanoate + Hydroxy ethyl Thiamin diphosphate <=> (S)-2-Aceto-2-hydroxybutanoate + Thiamine diphosphate in the cytosol. (S)-2-Aceto-2-hydroxybutanoate pyruvate-lyase (carboxylating) (EC 2.2.1.6), encoded by 1116029.3.251_6.peg or 1116029.3.252_7.peg or 1116029.3.3610_7.peg or 1116029.3.4311_7.peg or 1116029.3.4312_6.peg or 1116029.3.4403_6.peg or 1116029.3.4404_7.peg.
- (S)-2-Aceto-2-hydroxybutanoate <=> (R)-3-Hydroxy-3-methyl-2-oxopentanoate in the cytosol. (S)-2-Aceto-2-hydroxybutanoate isomerase (EC 1.1.1.86, 5.4.99.3), encoded by (WP_001388702.1 or EC2866550_RS03225) or (WP_001388702.1 or EC2866550_RS03225).
- (R)-2,3-Dihydroxy-3-methylpentanoate + Nicotinamide adenine dinucleotide phosphate <=> (R)-3-Hydroxy-3-methyl-2-oxopentanoate + proton + Nicotinamide adenine dinucleotide phosphate - reduced in the cytosol. (R)-2,3-Dihydroxy-3-methylpentanoate:NADP+ oxidoreductase (EC 1.1.1.86), encoded by (EC2866550_RS03225 or WP_001388702.1) or (EC2866550_RS03225 or WP_001388702.1).
- (S)-2-Aceto-2-hydroxybutanoate + proton + Nicotinamide adenine dinucleotide phosphate - reduced <=> (R)-2,3-Dihydroxy-3-methylpentanoate + Nicotinamide adenine dinucleotide phosphate in the cytosol. ketol-acid reductoisomerase (2-Acetolactate) (EC 1.1.1.86), encoded by 1116029.3.4409.peg.
- (R)-2,3-Dihydroxy-3-methylpentanoate => 3-methyl-2-oxopentanoate + Water in the cytosol. Dihydroxy-acid dehydratase (2,3-dihydroxy-3-methylpentanoate) (EC 4.2.1.9), encoded by 1116029.3.4406.peg.
- proton + Pyruvate + Thiamine diphosphate => Carbon dioxide + Hydroxy ethyl Thiamin diphosphate in the cytosol. pyruvatethiamin diphosphate acetaldehydetransferase (EC 2.2.1.6), encoded by ((EC2866550_RS03720 or EC2866550_RS0125655 or EC2866550_RS22575 or EC2866550_RS06905 or WP_001663298.1 or EC2866550_RS03250) and (EC2866550_RS22580 or EC2866550_RS03715 or EC2866550_RS03255)) or EC2866550_RS22410 or WP_001315617.1.
- (S)-2-Acetolactate + Thiamine diphosphate <=> Hydroxy ethyl Thiamin diphosphate + Pyruvate in the cytosol. 2-Acetolactate pyruvate-lyase (carboxylating) (EC 2.2.1.6), encoded by 1116029.3.251_6.peg or 1116029.3.252_7.peg or 1116029.3.3610_7.peg or 1116029.3.4311_7.peg or 1116029.3.4312_6.peg or 1116029.3.4403_6.peg or 1116029.3.4404_7.peg.
- proton + 2 Pyruvate => (S)-2-Acetolactate + Carbon dioxide in the cytosol. acetolactate synthase (EC 2.2.1.6), encoded by WP_001315617.1.
- (S)-2-Acetolactate <=> 2-Oxo-3-hydroxyisovalerate in the cytosol. (S)-2-Acetolactate isomerase (EC 5.4.99.3, 1.1.1.86), encoded by 1116029.3.4409.peg.
- (R)-2,3-Dihydroxy-3-methylbutanoate + Nicotinamide adenine dinucleotide phosphate <=> 2-Oxo-3-hydroxyisovalerate + proton + Nicotinamide adenine dinucleotide phosphate - reduced in the cytosol. ketol-acid reductoisomerase (2,3-dihydroxy-3-methylbutanoate) (EC 1.1.1.86), encoded by 1116029.3.4409.peg.
- (R)-2,3-Dihydroxy-3-methylbutanoate + Nicotinamide adenine dinucleotide phosphate <=> (S)-2-Acetolactate + proton + Nicotinamide adenine dinucleotide phosphate - reduced in the cytosol. ketol-acid reductoisomerase (2,3-dihydroxy-3-methylbutanoate) (EC 1.1.1.86), encoded by 1116029.3.4409.peg.
- S-Acetyldihydrolipoamide + Thiamine diphosphate => Hydroxy ethyl Thiamin diphosphate + lipoamide in the cytosol. Lipoamide synthase (EC 1.2.4.1), encoded by EC2866550_RS22410.
- 3-Carboxy-2-hydroxy-4-methylpentanoate + Nicotinamide adenine dinucleotide <=> 3-Carboxy-4-methyl-2-oxopentanoate + proton + Nicotinamide adenine dinucleotide - reduced in the cytosol. 3-isopropylmalate dehydrogenase (EC 1.1.1.85), encoded by 1116029.3.245.peg.
- 3-Carboxy-4-methyl-2-oxopentanoate + proton => 4-methyl-2-oxopentanoate + Carbon dioxide in the cytosol. 2-Oxo-4-methyl-3-carboxypentanoate decarboxylation (EC 1.1.1.85), no gene assigned.
- 3-Carboxy-2-hydroxy-4-methylpentanoate <=> 2-Isopropylmaleate + Water in the cytosol. 3-isopropylmalate dehydratase (EC 4.2.1.33), encoded by 1116029.3.243_16.peg or 1116029.3.244_15.peg.
- 2-Isopropylmaleate + Water <=> 3-Carboxy-3-hydroxy-4-methylpentanoate in the cytosol. 2-isopropylmalate hydratase (EC 4.2.1.33), encoded by 1116029.3.243_16.peg or 1116029.3.244_15.peg.
- 2-methylacetoacetyl-CoA(4-) + Coenzyme A => Acetyl-CoA + Propanoyl-CoA in the cytosol. 2-Methylacetyl-CoA thiolase (EC 2.3.1.16), encoded by WP_000438743.1 or WP_000531954.1 or EC2866550_RS02885 or EC2866550_RS10490.
- proton + (S)-methylmalonyl-CoA(5-) => Carbon dioxide + Propanoyl-CoA in the cytosol. Methylmalonyl Coenzyme A Decarboxylase (EC 4.1.1.9), encoded by EC2866550_RS07375 or WP_000122063.1.
- L-erythro-3-Methylmalyl-CoA <=> Water + proton + Mesaconyl-CoA in the cytosol. (2R,3S)-2-methylmalyl-CoA hydro-lyase (2-methylfumaryl-CoA-forming), encoded by EC2866550_RS10495 or EC2866550_RS02880.

Subsystem: Valine, leucine, and isoleucine metabolism